One subsystem of utex1 (iGEM-IISERP/Dry-Lab-2021), a genome-scale metabolic model of an organism or community that the file does not name: 7 reactions and 11 genes.
The model file names no subsystems; reactions are grouped by the subsystem or pathway that their identifiers have in BiGG, VMH, KEGG or MetaCyc, so a group may be only a fragment of its pathway.

1. 1-Deoxy-D-xylulose-5-phosphate pyruvate-lyase (carboxylating), EC 2.2.1.7
   H+ + Pyruvate + Glyceraldehyde3-phosphate → CO2 + 1-deoxy-D-xylulose5-phosphate  (cytoplasm)
   Genes: M744_00820

2. Thiamin hydrolase, EC 3.5.99.2
   H2O + Thiamin → H+ + Toxopyrimidine + 4-Methyl-5--2-hydroxyethyl-thiazole  (cytoplasm)
   Genes: M744_11190

3. L-cysteine:[ThiI] sulfurtransferase, EC 2.8.1.7
   L-Cysteine + C15811 ⇌ L-Alanine + C15812  (cytoplasm)
   Genes: M744_07790 or M744_03415 or M744_14080 or M744_06780 or M744_10360

4. ATP:4-amino-2-methyl-5-phosphomethylpyrimidine phosphotransferase, EC 2.7.4.7
   ATP + 4-Amino-5-phosphomethyl-2-methylpyrimidine ⇌ ADP + 4-Amino-2-methyl-5-diphosphomethylpyrimidine  (cytoplasm)
   Genes: M744_04365

5. 2-Methyl-4-amino-5-hydroxymethylpyrimidine-diphosphate:4-methyl-5-, EC 2.5.1.3
   H+ + 4-Methyl-5--2-phosphoethyl-thiazole + 4-Amino-2-methyl-5-diphosphomethylpyrimidine → PPi + Thiamine phosphate  (cytoplasm)
   Genes: M744_11395

6. ATP:thiamin-phosphate phosphotransferase, EC 2.7.4.16
   ATP + Thiamine phosphate ⇌ ADP + TPP  (cytoplasm)
   Genes: M744_03370

7. Thiamin diphosphate phosphohydrolase, EC 3.6.1.15
   H2O + TPP → Phosphate + H+ + Thiamine phosphate  (cytoplasm)
   Genes: M744_10305

Genes: M744_10305, M744_03370, M744_11395, M744_00820, M744_11190, M744_07790, M744_03415, M744_14080, M744_06780, M744_10360, M744_04365

Subsystem: Thiamine metabolism